Methanosarcina_barkeri_str__Fusaro_SEED_model (Waschina/gapseqEval): Phenylalanine metabolism
Organism: Methanosarcina barkeri
3 reactions and 3 genes.
The model file names no subsystems; reactions are grouped by the subsystem or pathway that their identifiers have in BiGG, VMH, KEGG or MetaCyc, so a group may be only a fragment of its pathway.

1. 2 Hydroxy 6 oxonona 2 4 diene 1 9 dioate succinylhydrolase (rxn01895_c0), EC 3.7.1.-, 3.7.1.14
   H2O + 2-Hydroxy-6-oxonona-2,4-diene-1,9-dioate -> Succinate + H+ + Oxopent-4-enoate  (cytosol_0)
   Genes: fig|269797.17.peg.749

2. 2-hydroxy-6-ketononotrienedioate hydrolase (rxn04604_c0), EC 3.7.1.-, 3.7.1.14
   H2O + 2-Hydroxy-6-ketononatrienedioate -> H+ + Fumarate + Oxopent-4-enoate  (cytosol_0)
   Genes: fig|269797.17.peg.749

3. L-Phenylalanine:2-oxoglutarate aminotransferase (rxn00493_c0), EC 2.6.1.1, 2.6.1.5, 2.6.1.57
   2-Oxoglutarate + L-Phenylalanine <-> L-Glutamate + Phenylpyruvate  (cytosol_0)
   Genes: fig|269797.17.peg.3742 or (fig|269797.17.peg.1044 and unknown gene)

Genes: fig|269797.17.peg.749, fig|269797.17.peg.3742, fig|269797.17.peg.1044